One subsystem of Lactobacillus farciminis KCTC 3681 = DSM 20184 (Tjmoutinho/Lactobacillus), a genome-scale metabolic model of Companilactobacillus farciminis KCTC 3681 = DSM 20184: 7 reactions and 4 genes.
The model file names no subsystems; reactions are grouped by the subsystem or pathway that their identifiers have in BiGG, VMH, KEGG or MetaCyc, so a group may be only a fragment of its pathway.

1. rxn04723, EC 1.2.1.-
   H2O + NAD + 3-Methylsalicylaldehyde ⇌ NADH + 2 H+ + 3-Methylsalicylate  (cytosol)
   Genes: 936140_._8_._peg_._898

2. (2-naphthyl)methanol:NAD+ oxidoreductase, EC 1.1.1.1
   NAD + (2-Naphthyl)methanol ⇌ NADH + H+ + 2-Naphthaldehyde  (cytosol)
   Genes: 936140_._8_._peg_._1461 or 936140_._8_._peg_._1726 or 936140_._8_._peg_._1831

3. rxn04737, EC 1.2.1.-
   H2O + NAD + 2-Naphthaldehyde ⇌ NADH + 2 H+ + 2-Naphthoic acid  (cytosol)
   Genes: 936140_._8_._peg_._898

4. salicylaldehyde:NAD+ oxidoreductase, EC 1.2.1.-, 1.2.1.65
   H2O + NAD + Salicylaldehyde ⇌ NADH + 2 H+ + SALC  (cytosol)
   Genes: 936140_._8_._peg_._898

5. 1-hydroxymethylnaphthalene:NAD+ oxidoreductase, EC 1.1.1.1
   NAD + 1-Naphthalenemethanol ⇌ NADH + H+ + 1-Naphthaldehyde  (cytosol)
   Genes: 936140_._8_._peg_._1461 or 936140_._8_._peg_._1726 or 936140_._8_._peg_._1831

6. rxn04727, EC 1.2.1.-
   H2O + NAD + 1-Naphthaldehyde ⇌ NADH + 2 H+ + 1-Naphthoic acid  (cytosol)
   Genes: 936140_._8_._peg_._898

7. rxn04744, EC 1.2.1.-
   H2O + NAD + 4-Hydroxymethylsalicylaldehyde ⇌ NADH + 2 H+ + 4-Hydroxymethylsalicylate  (cytosol)
   Genes: 936140_._8_._peg_._898

Genes: 936140_._8_._peg_._898, 936140_._8_._peg_._1461, 936140_._8_._peg_._1726, 936140_._8_._peg_._1831

Subsystem: Naphthalene degradation